One subsystem of Roseibacterium-elongatum (paromita98/RECONSTRUCTION-OF-GENOME-SCALE-METABOLIC-MODEL), a genome-scale metabolic model of Roseicyclus elongatus: 7 reactions and 4 genes.

1. carbon monoxide dehydrogenase/acetyl-CoA synthase (CODH/ACS), EC 1.2.7.4
   H+ + Acetyl-CoA + H4MPT -> CoA + CO + 5-Methyl-H4MPT  (cytosol)

2. carbon-monoxide,water:ferredoxin oxidoreductase, EC 1.2.7.4
   H2O + 2 Oxidizedferredoxin + CO <-> 3 H+ + CO2 + 2 Reducedferredoxin  (cytosol)

3. hydrogen:ferredoxin oxidoreductase, EC 1.12.7.2
   2 H+ + 2 Reducedferredoxin -> 2 Oxidizedferredoxin + H2  (cytosol)
   Genes: (NZ_CP004372_1_161037_160063 or NZ_CP004372_1_16358_15486) and (NZ_CP004372_1_172211_171033 or NZ_CP004372_1_22483_20753)

4. ferredoxin hydrogenase (chemiosmosis), EC 1.12.7.2
   4 H+ [cytosol] + 2 Reducedferredoxin [cytosol] <-> 2 Oxidizedferredoxin [cytosol] + 2 H+ [extracellular space] + H2 [cytosol]
   Genes: (NZ_CP004372_1_161037_160063 or NZ_CP004372_1_16358_15486) and (NZ_CP004372_1_172211_171033 or NZ_CP004372_1_22483_20753)

5. hydrogenase (ubiquinone-8: 2 protons) (periplasm), EC 1.12.7.2
   2 H+ [cytosol] + H2 [cytosol] + Ubiquinone-8 [cytosol] -> 2 H+ [extracellular space] + Ubiquinol-8 [cytosol]
   Genes: (NZ_CP004372_1_161037_160063 or NZ_CP004372_1_16358_15486) and (NZ_CP004372_1_172211_171033 or NZ_CP004372_1_22483_20753)

6. Hydrogenase (menaquinone8: 2 protons) (periplasm), EC 1.12.7.2
   2 H+ [cytosol] + H2 [cytosol] + Menaquinone 8 [cytosol] -> 2 H+ [extracellular space] + Menaquinol 8 [cytosol]
   Genes: (NZ_CP004372_1_161037_160063 or NZ_CP004372_1_16358_15486) and (NZ_CP004372_1_172211_171033 or NZ_CP004372_1_22483_20753)

7. Hydrogenase (Demethylmenaquinone-8: 2 protons) (periplasm), EC 1.12.7.2
   2 H+ [cytosol] + H2 [cytosol] + 2-Demethylmenaquinone 8 [cytosol] -> 2 H+ [extracellular space] + 2-Demethylmenaquinol 8 [cytosol]
   Genes: (NZ_CP004372_1_161037_160063 or NZ_CP004372_1_16358_15486) and (NZ_CP004372_1_172211_171033 or NZ_CP004372_1_22483_20753)

Subsystem: hydrogen production VI